Cell Envelope Biosynthesis in an organism or community that the file does not name
Subsystem of bin6.mdl (vicru93/Community-scale-metabolic-modelling-in-AD), a genome-scale metabolic model of an organism or community that the file does not name. It holds 3 reactions and 2 genes.
The model file names no subsystems; reactions are grouped by the subsystem or pathway that their identifiers have in BiGG, VMH, KEGG or MetaCyc, so a group may be only a fragment of its pathway.

- ATP + ACP + hexadecenoate -> PPi + AMP + 2 H+ + Hexadecenoyl-ACP in the cytosol. acyl-[acyl-carrier-protein] synthetase  (n-C16:1) (EC 6.2.1.20), encoded by bin6.fa_assembly.RAST.CDS.2005_mRNA and bin6.fa_assembly.RAST.CDS.2005.
- ATP + ddca + ACP -> PPi + AMP + H+ + Dodecanoyl-ACP in the cytosol. laurate-[acyl-carrier-protein] ligase (EC 6.2.1.20), encoded by bin6.fa_assembly.RAST.CDS.2005_mRNA and bin6.fa_assembly.RAST.CDS.2005.
- ATP + ACP + tetradecenoate -> PPi + AMP + 2 H+ + Tetradecenoyl-ACP in the cytosol. acyl-[acyl-carrier-protein] synthetase  (n-C14:1) (EC 6.2.1.20), encoded by bin6.fa_assembly.RAST.CDS.2005_mRNA and bin6.fa_assembly.RAST.CDS.2005.